# Cardiolipin Biosynthesis CL(18:0/18:1(9Z)/18:1(11Z)/16:0) (SMP0028162, PW029039)

Organism: Homo sapiens
Category: Metabolite Pathway / Metabolic

## Summary
Cardiolipin (CL) is an important component of the inner mitochondrial membrane where it constitutes about 20% of the total lipid composition. It is essential for the optimal function of numerous enzymes that are involved in mitochondrial energy metabolism. (Wikipedia) Cardiolipin biosynthesis occurs mainly in the mitochondria, but there also exists an alternative synthesis route for CDP-diacylglycerol that takes place in the endoplasmic reticulum. This second route may supplement this pathway. All membrane-localized enzymes are coloured dark green in the image. First, dihydroxyacetone phosphate (or glycerone phosphate) from glycolysis is used by the cytosolic enzyme glycerol-3-phosphate dehydrogenase [NAD(+)] to synthesize sn-glycerol 3-phosphate. Second, the mitochondrial outer membrane enzyme glycerol-3-phosphate acyltransferase esterifies an acyl-group to the sn-1 position of sn-glycerol 3-phosphate to form 1-acyl-sn-glycerol 3-phosphate (lysophosphatidic acid or LPA). Third, the enzyme 1-acyl-sn-glycerol-3-phosphate acyltransferase converts LPA into phosphatidic acid (PA or 1,2-diacyl-sn-glycerol 3-phosphate) by esterifying an acyl-group to the sn-2 position of the glycerol backbone. PA is then transferred to the inner mitochondrial membrane to continue cardiolipin synthesis. Fourth, magnesium-dependent phosphatidate cytidylyltransferase catalyzes the conversion of PA into CDP-diacylglycerol. Fifth, CDP-diacylglycerol--glycerol-3-phosphate 3-phosphatidyltransferase synthesizes phosphatidylglycerophosphate (PGP). Sixth, phosphatidylglycerophosphatase and protein-tyrosine phosphatase dephosphorylates PGP to form phosphatidylglycerol (PG). Last, cardiolipin synthase catalyzes the synthesis of cardiolipin by transferring a phosphatidyl group from a second CDP-diacylglycerol to PG. It requires a divalent metal cation cofactor.

## Reactions and transport
1. NADH + Dihydroxyacetone phosphate + Hydrogen Ion => NAD + Glycerol 3-phosphate; catalyst: Glycerol-3-phosphate dehydrogenase [NAD(+)], cytoplasmic (GPD1)
2. Stearoyl-CoA + Glycerol 3-phosphate => Coenzyme A + LPA(18:0/0:0); catalyst: Glycerol-3-phosphate acyltransferase 1, mitochondrial (GPAM)
3. LPA(18:0/0:0) + Oleoyl-CoA => Coenzyme A + PA(18:0/18:1(9Z)); catalyst: 1-acyl-sn-glycerol-3-phosphate acyltransferase epsilon (AGPAT5)
4. Cytidine triphosphate + PA(18:0/18:1(9Z)) => CDP-DG(18:0/18:1(9Z)) + Pyrophosphate; catalyst: Phosphatidate cytidylyltransferase 2 (CDS2); EC 2.7.7.41
5. CDP-DG(18:0/18:1(9Z)) + Glycerol 3-phosphate => Cytidine monophosphate + PGP(18:0/18:1(9Z)); catalyst: CDP-diacylglycerol--glycerol-3-phosphate 3-phosphatidyltransferase, mitochondrial (PGS1); EC 2.7.8.5
6. Water + PGP(18:0/18:1(9Z)) => PG(18:0/18:1(9Z)) + Phosphate; catalyst: Phosphatidylglycerophosphatase and protein-tyrosine phosphatase 1 (PTPMT1)
7. PG(18:0/18:1(9Z)) + CDP-DG(18:1(11Z)/16:0) => Cytidine monophosphate + CL(18:0/18:1(9Z)/18:1(11Z)/16:0); catalyst: Cardiolipin synthase (CRLS1)

## Linked pathways
Glycolysis via Dihydroxyacetone phosphate

## Proteins
Phosphatidate cytidylyltransferase 2 (CDS2, O95674); Cardiolipin synthase (CRLS1, Q9UJA2); CDP-diacylglycerol--glycerol-3-phosphate 3-phosphatidyltransferase, mitochondrial (PGS1, Q32NB8); Glycerol-3-phosphate acyltransferase 1, mitochondrial (GPAM, Q9HCL2); Glycerol-3-phosphate dehydrogenase [NAD(+)], cytoplasmic (GPD1, P21695); Phosphatidylglycerophosphatase and protein-tyrosine phosphatase 1 (PTPMT1, Q8WUK0); 1-acyl-sn-glycerol-3-phosphate acyltransferase epsilon (AGPAT5, Q9NUQ2)

## Metabolites
CDP-DG(18:0/18:1(9Z)); CDP-DG(18:1(11Z)/16:0); CL(18:0/18:1(9Z)/18:1(11Z)/16:0); Coenzyme A; Cytidine monophosphate; Cytidine triphosphate; Dihydroxyacetone phosphate; Glycerol 3-phosphate; Hydrogen Ion; LPA(18:0/0:0); NAD; NADH; Oleoyl-CoA; PA(18:0/18:1(9Z)); PG(18:0/18:1(9Z)); PGP(18:0/18:1(9Z)); Phosphate; Pyrophosphate; Stearoyl-CoA; Water

## References
PMID 16678169, PMID 21173190, PMID 22409430, PMID 18238778, PMID 16460752, PMID 24549054, PMID 7772607, PMID 14702039, PMID 17974005